One subsystem of puh1_transposed_filled_constrained (YahyaFarooqi/AntiGEM), a genome-scale metabolic model of Bacillus subtilis subsp. subtilis str. 168: 9 reactions and 11 genes.
The model file names no subsystems; reactions are grouped by the subsystem or pathway that their identifiers have in BiGG, VMH, KEGG or MetaCyc, so a group may be only a fragment of its pathway.

1. Aspartate kinase, EC 2.7.2.4
   L-Aspartate + ATP ⇌ 4-Phospho-L-aspartate + ADP  (cytosol)
   Genes: dapG or lysCA or thrD

2. Aspartate-semialdehyde dehydrogenase, EC 1.2.1.11
   L-Aspartate 4-semialdehyde + Nicotinamide adenine dinucleotide phosphate + Phosphate ⇌ 4-Phospho-L-aspartate + H+ + Nicotinamide adenine dinucleotide phosphate - reduced  (cytosol)
   Genes: asd

3. Diaminopimelate epimerase, EC 5.1.1.7
   LL-2,6-Diaminoheptanedioate ⇌ Meso-2,6-Diaminoheptanedioate  (cytosol)
   Genes: dapF

4. Diaminopimelate decarboxylase, EC 4.1.1.20
   Meso-2,6-Diaminoheptanedioate + H+ → CO2 + L-Lysine  (cytosol)
   Genes: lysA

5. Homoserine dehydrogenase (NADPH), EC 1.1.1.3
   L-Homoserine + Nicotinamide adenine dinucleotide phosphate ⇌ L-Aspartate 4-semialdehyde + H+ + Nicotinamide adenine dinucleotide phosphate - reduced  (cytosol)
   Genes: hom

6. Dihydrodipicolinate synthase
   L-Aspartate 4-semialdehyde + Pyruvate → 2,3-Dihydrodipicolinate + 2 H2O + H+  (cytosol)
   Genes: dapA

7. Dihydrodipicolinate reductase (NADPH), EC 1.3.1.26
   2,3-Dihydrodipicolinate + H+ + Nicotinamide adenine dinucleotide phosphate - reduced → Nicotinamide adenine dinucleotide phosphate + 2,3,4,5-Tetrahydrodipicolinate  (cytosol)
   Genes: dapB

8. Homoserine kinase, EC 2.7.1.39
   ATP + L-Homoserine → ADP + H+ + O-Phospho-L-homoserine  (cytosol)
   Genes: thrB

9. Threonine synthase, EC 4.2.3.1
   H2O + O-Phospho-L-homoserine → Phosphate + L-Threonine  (cytosol)
   Genes: thrC

Subsystem: Threonine and Lysine Metabolism